Model Exported from COBRA Toolbox (emilpaulitz/PCM): MetaCyc:tetrapyrrole biosynthesis I (from glutamate)
Organism: Arabidopsis thaliana
4 reactions and 6 genes.

reaction | equation | compartment | EC | gene rule | PMID
R02272: (S)-4-Amino-5-oxopentanoate 4,5-aminomutase | S-4-Amino-5-oxopentanoate => 5-Aminolevulinate | chloroplast | 5.4.3.8 | LOC104424700 or lcl_NC_052622.1_prot_XP_010035489.1_766 | -
PPBS_h: porphobilinogen synthase | 2 5-Aminolevulinate => 2 H2O, water + H+, proton + Porphobilinogen | chloroplast | 4.2.1.24 | LOC104450512 or lcl_NC_052617.1_prot_XP_010063401.2_4311 or lcl_NC_052617.1_prot_XP_039170720.1_4310 | -
UBIS_h: uroporphyrinogen I synthetase d0 | H2O, water + 4 Porphobilinogen => 4 Ammonia + Hydroxymethylbilane | chloroplast | 2.5.1.61 | LOC104435946 | -
UROS_h: URO-synthase_d0 | Hydroxymethylbilane <=> H2O, water + Uroporphyrinogen_III | chloroplast | 4.2.1.75 | - | -

Genes: LOC104424700, lcl_NC_052622.1_prot_XP_010035489.1_766, LOC104450512, lcl_NC_052617.1_prot_XP_010063401.2_4311, lcl_NC_052617.1_prot_XP_039170720.1_4310, LOC104435946